One subsystem of Path2Models BMID000000141182, a genome-scale metabolic model of Sphaerochaeta pleomorpha (strain ATCC BAA-1885 / DSM 22778 / Grapes): 3 reactions and 4 genes.
The model assigns no subsystems; reactions are grouped by the KEGG pathway of their KEGG reaction, so a group may be only a fragment of its pathway. Arrows are two-way because the pipeline did not curate directions.

reaction | equation | compartment | EC | gene rule | PMID
Digalactosylceramide galactohydrolase | H2O + lactosyl-N-acylsphingosine <=> D-galactosyl-N-acylsphingosine + D-galactopyranose | intracellular | 3.2.1.22 | SpiGrapes_0563 or SpiGrapes_1385 | -
D-Glucosyl-N-acylsphingosine glucohydrolase | H2O + beta-D-glucosyl-(1<->1)-ceramide <=> N-acylsphingosine + D-glucopyranose | intracellular | 3.2.1.45, 3.2.1.62 | SpiGrapes_0572 or SpiGrapes_0573 | -
UDP-glucose:N-acylsphingosine D-glucosyltransferase | H(+) + UDP + beta-D-glucosyl-(1<->1)-ceramide <=> N-acylsphingosine + UDP-D-glucose(2-) | intracellular | 2.4.1.80 | SpiGrapes_0572 or SpiGrapes_0573 | -

Genes: SpiGrapes_0563, SpiGrapes_1385, SpiGrapes_0572, SpiGrapes_0573

Subsystem: Sphingolipid metabolism